One subsystem of SRR9275315.asm1 (Gibbons-Lab/2021_microbiome_course_data), a genome-scale metabolic model of an organism or community that the file does not name: 11 reactions and 7 genes.
The model file names no subsystems; reactions are grouped by the subsystem or pathway that their identifiers have in BiGG, VMH, KEGG or MetaCyc, so a group may be only a fragment of its pathway.

reaction | equation | compartment | EC | gene rule | PMID
DGTP:pyruvate 2-O-phosphotransferase, cytosol | DGDP + H+ + Phosphoenolpyruvate => DGTP + Pyruvate | cytosol | 2.7.1.40 | k141_31_99 | -
ANTDR | ATP + Reduced FMN => DATP + FMN C17H19N4O9P + H2O | cytosol | - | k141_254_48 | -
AP3S | ADP + ATP + 4 H+ => P1,P3-Bis(5-adenosyl) triphosphate + Diphosphate | cytosol | - | k141_310_31 | -
TPHAP | H2O + P1,P3-Bis(5-adenosyl) triphosphate => ADP + AMP + 5 H+ | cytosol | - | - | -
ATAH_1 | Allantoate + H2O <=> (-)-Ureidoglycolate + Urea | cytosol | - | - | -
Deoxyguanosine kinase | ATP + Deoxyguanosine => ADP + DGMP + H+ | cytosol | 2.7.1.113, 2.7.1.145, 2.7.1.74 | k141_254_37 | -
GDPDPKE | ATP + GTP + 6 H+ => AMP + PppGpp | cytosol | - | k141_266_5 | -
PPGPPDPE | H2O + PppGpp => GTP + 7 H+ + Diphosphate | cytosol | - | k141_266_5 | -
Nucleoside diphosphate kinase  ATPIDP | ATP + IDP <=> ADP + ITP | cytosol | 2.7.4.6 | k141_123_42 or k141_84_22 | -
RNTR2_2 | Reduced FMN + GTP => DGTP + FMN C17H19N4O9P + H2O | cytosol | - | k141_254_48 | -
DATP:pyruvate O2-phosphotransferase Purine metabolism EC:2.7.1.40 | DADP + H+ + Phosphoenolpyruvate => DATP + Pyruvate | cytosol | 2.7.1.40 | k141_31_99 | -

Genes: k141_31_99, k141_254_48, k141_310_31, k141_254_37, k141_266_5, k141_123_42, k141_84_22

Subsystem: Purine metabolism